Amino Acid Biosynthesis in an organism or community that the file does not name
Subsystem of 2016_01_15_wt_biomass_reduction (marichards/methanococcus), a genome-scale metabolic model of an organism or community that the file does not name. It holds 13 reactions and 10 genes.

1. L-Aspartate:2-oxoglutarate aminotransferase, EC 2.6.1.1
   L-Aspartate + 2-Oxoglutarate ⇌ Oxaloacetate + L-Glutamate  (cytosol)
   Genes: mmp1396 or mmp1216 or mmp1072 or mmp0391 or mmp1527

2. L-Tyrosine:2-oxoglutarate aminotransferase, EC 2.6.1.1, 2.6.1.9, 2.6.1.5, 2.6.1.57
   2-Oxoglutarate + L-Tyrosine ⇌ L-Glutamate + p-hydroxyphenylpyruvate  (cytosol)
   Genes: (mmp0315 and mmp0316) or (mmp0713 and mmp0714)

3. L-Isoleucine:2-oxoglutarate aminotransferase, EC 2.6.1.42
   2-Oxoglutarate + L-Isoleucine ⇌ L-Glutamate + 3MOP  (cytosol)
   Genes: mmp0132

4. L-Valine:2-oxoglutarate aminotransferase, EC 2.6.1.42, 2.6.1.6
   2-Oxoglutarate + L-Valine ⇌ 3-Methyl-2-oxobutanoate + L-Glutamate  (cytosol)
   Genes: mmp0132

5. L-Phenylalanine:2-oxoglutarate aminotransferase, EC 2.6.1.1, 2.6.1.9, 2.6.1.5, 2.6.1.57, 2.6.1.58
   2-Oxoglutarate + L-Phenylalanine ⇌ L-Glutamate + Phenylpyruvate  (cytosol)
   Genes: (mmp0315 and mmp0316) or (mmp0713 and mmp0714)

6. 4-Hydroxy-L-glutamate:2-oxoglutarate aminotransferase, EC 2.6.1.23, 2.6.1.1
   2-Oxoglutarate + 4-Hydroxy-L-glutamate ⇌ L-Glutamate + 4-Hydroxy-2-oxoglutarate  (cytosol)
   Genes: mmp1396 or mmp1216 or mmp1072

7. L-Tryptophan:2-oxoglutarate aminotransferase, EC 2.6.1.27
   2-Oxoglutarate + L-Tryptophan ⇌ L-Glutamate + Indolepyruvate  (cytosol)
   Genes: (mmp0315 and mmp0316) or (mmp0713 and mmp0714)

8. indolepyruvate ferredoxin oxidoreductase
   CoA + Oxidizedferredoxin + Indolepyruvate ⇌ H+ + CO2 + Reducedferredoxin + S-2-(Indol-3-yl)acetyl-CoA  (cytosol)
   Genes: (mmp0315 and mmp0316) or (mmp0713 and mmp0714)

9. Hydroxyphenylpyruvate ferredoxin oxidoreductase
   CoA + Oxidizedferredoxin + p-hydroxyphenylpyruvate ⇌ H+ + CO2 + Reducedferredoxin + 4-Hydroxyphenylacetyl-CoA  (cytosol)
   Genes: (mmp0315 and mmp0316) or (mmp0713 and mmp0714)

10. Phenylpyruvate ferredoxin oxidoreductase
   CoA + Oxidizedferredoxin + Phenylpyruvate ⇌ H+ + CO2 + Reducedferredoxin + Phenylacetyl-CoA  (cytosol)
   Genes: (mmp0315 and mmp0316) or (mmp0713 and mmp0714)

11. Indoleacetate:CoA ligase
   H+ + CoA + ATP + Indoleacetate → PPi + AMP + S-2-(Indol-3-yl)acetyl-CoA  (cytosol)
   Genes: (mmp0315 and mmp0316) or (mmp0713 and mmp0714)

12. 4-Hydroxyphenylacetate:CoA ligase (AMP-forming), EC 6.2.1.30, 6.2.1.-
   H+ + CoA + ATP + 4-Hydroxyphenylacetate → PPi + AMP + 4-Hydroxyphenylacetyl-CoA  (cytosol)
   Genes: (mmp0315 and mmp0316) or (mmp0713 and mmp0714)

13. Phenylacetate:CoA ligase, EC 6.2.1.30
   CoA + ATP + PACT → PPi + AMP + Phenylacetyl-CoA  (cytosol)
   Genes: (mmp0315 and mmp0316) or (mmp0713 and mmp0714)

Genes: mmp1396, mmp1216, mmp1072, mmp0391, mmp1527, mmp0315, mmp0316, mmp0713, mmp0714, mmp0132